Galactose metabolism in Treponema succinifaciens (strain ATCC 33096 / DSM 2489 / 6091)
Subsystem of Path2Models BMID000000141565, a genome-scale metabolic model of Treponema succinifaciens (strain ATCC 33096 / DSM 2489 / 6091). It holds 16 reactions and 17 genes.
The model assigns no subsystems; reactions are grouped by the KEGG pathway of their KEGG reaction, so a group may be only a fragment of its pathway. Arrows are two-way because the pipeline did not curate directions.

reaction | equation | compartment | EC | gene rule | PMID
alpha-D-Glucose 1-phosphate 1,6-phosphomutase | alpha-D-glucose 6-phosphate(2-) <-> alpha-D-glucose 1-phosphate(2-) | intracellular | 5.4.2.10, 5.4.2.2, 5.4.2.5, 5.4.2.6, 5.4.2.8 | TRESU_RS10485 or MetaCyc_GHSS_647_MONOMER or MetaCyc_GHSS_2103_MONOMER or MetaCyc_GHSS_2210_MONOMER | -
UDP-glucose:alpha-D-galactose-1-phosphate uridylyltransferase | alpha-D-galactose 1-phosphate(2-) + UDP-D-glucose(2-) <-> alpha-D-glucose 1-phosphate(2-) + UDP-alpha-D-galactose | intracellular | 2.7.7.12 | galT or MetaCyc_GHSS_1529_MONOMER | -
UDP-glucose 4-epimerase | UDP-D-glucose(2-) <-> UDP-alpha-D-galactose | intracellular | 5.1.3.2 | galE or MetaCyc_GHSS_921_MONOMER | -
UTP:alpha-D-galactose-1-phosphate uridylyltransferase | H(+) + diphosphate(3-) + UDP-alpha-D-galactose <-> H(+) + UTP (3-) + alpha-D-galactose 1-phosphate(2-) | intracellular | 2.7.7.10 | galT | -
ATP:D-galactose 1-phosphotransferase | H(+) + alpha-D-galactose 1-phosphate(2-) + ADP <-> ATP + D-galactopyranose | intracellular | 2.7.1.6 | TRESU_RS05050 or TRESU_RS05435 | -
Lactose galactohydrolase | H2O + lactose <-> D-galactopyranose + alpha-D-glucose | intracellular | 3.2.1.108, 3.2.1.23 | TRESU_RS09115 | -
ATP:alpha-D-glucose 6-phosphotransferase | H(+) + alpha-D-glucose 6-phosphate(2-) + ADP <-> ATP + alpha-D-glucose | intracellular | 2.7.1.1, 2.7.1.2 | TRESU_RS07970 or MetaCyc_GHSS_1598_MONOMER | -
alpha-D-Glucose 6-phosphate phosphohydrolase | H2O + alpha-D-glucose 6-phosphate(2-) <-> phosphate + alpha-D-glucose | intracellular | 3.1.3.9 | TRESU_RS07970 | -
Galactan galactohydrolase | H2O + galactan <-> galactan + D-galactopyranose | intracellular | 3.2.1.23 | TRESU_RS09115 | -
UTP:D-Tagatose 6-phosphate 1-phosphotransferase | 2 H(+) + D-tagatose 1,6-bisphosphate + UDP <-> UTP (3-) + D-tagatofuranose 6-phosphate(2-) | intracellular | 2.7.1.11 | TRESU_RS01740 or TRESU_RS11210 | -
ATP:D-tagatose-6-phosphate 1-phosphotransferase | H(+) + D-tagatose 1,6-bisphosphate + ADP <-> ATP + D-tagatofuranose 6-phosphate(2-) | intracellular | 2.7.1.11, 2.7.1.144, 2.7.1.145, 2.7.1.56 | TRESU_RS01740 or TRESU_RS11210 | -
CTP:D-Tagatose 6-phosphate 1-phosphotransferase | 2 H(+) + D-tagatose 1,6-bisphosphate + CDP <-> CTP(3-) + D-tagatofuranose 6-phosphate(2-) | intracellular | 2.7.1.11 | TRESU_RS01740 or TRESU_RS11210 | -
ITP:D-Tagatose 6-phosphate 1-phosphotransferase | 2 H(+) + D-tagatose 1,6-bisphosphate + IDP <-> ITP(3-) + D-tagatofuranose 6-phosphate(2-) | intracellular | 2.7.1.11 | TRESU_RS01740 or TRESU_RS11210 | -
Stachyose fructohydrolase | stachyose + H2O <-> beta-D-fructofuranose + manninotriose | intracellular | 3.2.1.26 | TRESU_RS04725 | -
sucrose glucohydrolase | sucrose + H2O <-> beta-D-fructofuranose + D-glucopyranose | intracellular | 3.2.1.10, 3.2.1.20, 3.2.1.26, 3.2.1.48 | TRESU_RS07045 | -
Raffinose fructohydrolase | H2O + raffinose <-> melibiose + beta-D-fructofuranose | intracellular | 3.2.1.26 | TRESU_RS04725 | -